One subsystem of AGORA2 Salmonella enterica subsp enterica serovar Montevideo str CT 02035278, a genome-scale metabolic model of Salmonella enterica subsp enterica serovar Montevideo str CT 02035278, version 2.01: 4 reactions and 3 genes.

- 4-Aminobutanal + H2O + NAD+ -> 4-Aminobutanoate + 2 H+ + NADH in the cytosol. Aminobutyraldehyde Dehydrogenase (EC 1.2.1.-, 1.2.1.19, 1.2.1.3), encoded by SEEM5278_RS37855 or SEEM5278_RS39690. Rhea 19108; KEGG R02549; MetaNetX MNXR95191.
- 4-Aminobutanal + H2O + NADP+ <-> 4-Aminobutanoate + 2 H+ + NADPH in the cytosol. 4-Aminobutyraldehyde:nad[c]+ oxidoreductase (EC 1.2.1.3), encoded by SEEM5278_RS37855. MetaNetX MNXR14923.
- L-aspartate + H+ -> beta-alanine + CO2 in the cytosol. Aspartate 1-Decarboxylase (EC 4.1.1.11, 4.1.1.15), encoded by 984240.3.3103.peg. Rhea 19500; KEGG R00489; MetaNetX MNXR96077.
- beta-Aminopropion aldehyde + H2O + NAD+ -> beta-alanine + 2 H+ + NADH in the cytosol. Beta-Aminopropion Aldehyde:NAD+ Oxidoreductase, encoded by SEEM5278_RS37855. MetaNetX MNXR95891.

Genes: SEEM5278_RS37855, SEEM5278_RS39690, 984240.3.3103.peg

Subsystem: Beta-alanine metabolism